blankName (saracardoso/Metabolic_Models): Beta oxidation of even-chain fatty acids (mitochondrial)
Organism: Homo sapiens
59 reactions and 13 genes.

- docosanoyl-CoA + FAD -> (2E)-docosenoyl-CoA + FADH2 in the mitochondria. MAR03107 (EC 1.3.8.7, 1.3.8.8, 1.3.8.9, 1.3.99.-), encoded by ACADVL or ACADL or ACADM or ACAD9.
- (2E)-docosenoyl-CoA + H2O -> 3-hydroxydocosanoyl-CoA in the mitochondria. MAR03108 (EC 4.2.1.17), encoded by HADHA and EHHADH and ECHS1.
- 3-hydroxydocosanoyl-CoA + NAD+ -> 3-oxodocosanoyl-CoA + H+ + NADH in the mitochondria. MAR03109 (EC 1.1.1.35, 1.1.1.211), encoded by HSD17B10 and HADHA and HADH.
- 3-oxodocosanoyl-CoA + CoA -> acetyl-CoA + eicosanoyl-CoA in the mitochondria. MAR03110 (EC 2.3.1.16, 1.1.1.211), encoded by HADHA and HADHB and ACAA2.
- eicosanoyl-CoA + FAD -> (2E)-eicosenoyl-CoA + FADH2 in the mitochondria. MAR03111 (EC 1.3.8.7, 1.3.8.8, 1.3.8.9, 1.3.99.-), encoded by ACADVL or ACADL or ACADM or ACAD9.
- (2E)-eicosenoyl-CoA + H2O -> 3-hydroxyeicosanoyl-CoA in the mitochondria. MAR03112 (EC 4.2.1.17), encoded by HADHA and EHHADH and ECHS1.
- 3-hydroxyeicosanoyl-CoA + NAD+ -> 3-oxoeicosanoyl-CoA + H+ + NADH in the mitochondria. MAR03113 (EC 1.1.1.35, 1.1.1.211), encoded by HSD17B10 and HADHA and HADH.
- 3-oxoeicosanoyl-CoA + CoA -> acetyl-CoA + stearoyl-CoA in the mitochondria. MAR03114 (EC 2.3.1.16, 1.1.1.211), encoded by HADHA and HADHB and ACAA2.
- FAD + stearoyl-CoA -> (2E)-octadecenoyl-CoA + FADH2 in the mitochondria. MAR03115 (EC 1.3.8.7, 1.3.8.8, 1.3.8.9, 1.3.99.-), encoded by ACADVL or ACADL or ACADM or ACAD9. Closed in the default model.
- (2E)-octadecenoyl-CoA + H2O -> 3-hydroxyoctadecanoyl-CoA in the mitochondria. MAR03116 (EC 4.2.1.17), encoded by HADHA and EHHADH and ECHS1.
- 3-hydroxyoctadecanoyl-CoA + NAD+ -> 3-oxooctadecanoyl-CoA + H+ + NADH in the mitochondria. MAR03117 (EC 1.1.1.35, 1.1.1.211), encoded by HSD17B10 and HADHA and HADH.
- 3-oxooctadecanoyl-CoA + CoA -> acetyl-CoA + palmitoyl-CoA in the mitochondria. MAR03118 (EC 2.3.1.16, 1.1.1.211), encoded by HADHA and HADHB and ACAA2.
- FAD + palmitoyl-CoA -> (2E)-hexadecenoyl-CoA + FADH2 in the mitochondria. MAR03121 (EC 1.3.8.7, 1.3.8.8, 1.3.8.9, 1.3.99.-), encoded by ACADVL or ACADL or ACADM or ACAD9. PMID 13295225, 1540149. Closed in the default model.
- (2E)-hexadecenoyl-CoA + H2O -> (S)-3-hydroxyhexadecanoyl-CoA in the mitochondria. MAR03122 (EC 4.2.1.17), encoded by HADHA and EHHADH and ECHS1. PMID 8012501, 8188243, 1550553.
- (S)-3-hydroxyhexadecanoyl-CoA + NAD+ -> 3-oxopalmitoyl-CoA + H+ + NADH in the mitochondria. MAR03123 (EC 1.1.1.35, 1.1.1.211), encoded by HSD17B10 and HADHA and HADH. PMID 10231530, 10329704, 1550553, 1651711, 7150615, 8188243, 8687463, 9553139.
- 3-oxopalmitoyl-CoA + CoA -> acetyl-CoA + myristoyl-CoA in the mitochondria. MAR03125 (EC 2.3.1.16, 1.1.1.211), encoded by HADHA and HADHB and ACAA2. PMID 10706581, 1121274, 1679347, 3194209, 6378901, 8241273.
- FAD + myristoyl-CoA -> (2E)-tetradecenoyl-CoA + FADH2 in the mitochondria. MAR03128 (EC 1.3.8.7, 1.3.8.8, 1.3.8.9, 1.3.99.-), encoded by ACADVL or ACADL or ACADM or ACAD9. PMID 13295225, 1540149. Closed in the default model.
- (2E)-tetradecenoyl-CoA + H2O -> (S)-3-hydroxytetradecanoyl-CoA in the mitochondria. MAR03129 (EC 4.2.1.17), encoded by HADHA and EHHADH and ECHS1. PMID 8012501, 8188243, 1550553.
- (S)-3-hydroxytetradecanoyl-CoA + NAD+ -> 3-oxotetradecanoyl-CoA + H+ + NADH in the mitochondria. MAR03130 (EC 1.1.1.35, 1.1.1.211), encoded by HSD17B10 and HADHA and HADH. PMID 10231530, 10329704, 1550553, 1651711, 7150615, 8188243, 8687463, 9553139, 1550553.
- 3-oxotetradecanoyl-CoA + CoA -> acetyl-CoA + lauroyl-CoA in the mitochondria. MAR03132 (EC 2.3.1.16, 1.1.1.211), encoded by HADHA and HADHB and ACAA2. PMID 1121274, 1679347, 3194209, 6378901, 8241273, 1550553.
- FAD + lauroyl-CoA -> (2E)-dodecenoyl-CoA + FADH2 in the mitochondria. MAR03135 (EC 1.3.8.7, 1.3.8.8, 1.3.8.9, 1.3.99.-), encoded by ACADVL or ACADL or ACADM or ACAD9. PMID 13295225, 1540149. Closed in the default model.
- (2E)-dodecenoyl-CoA + H2O -> (S)-3-hydroxydodecanoyl-CoA in the mitochondria. MAR03136 (EC 4.2.1.17), encoded by HADHA and EHHADH and ECHS1. PMID 8012501, 8188243, 13295248.
- (S)-3-hydroxydodecanoyl-CoA + NAD+ -> 3-oxododecanoyl-CoA + H+ + NADH in the mitochondria. MAR03137 (EC 1.1.1.35, 1.1.1.211), encoded by HSD17B10 and HADHA and HADH. PMID 10231530, 10329704, 1550553, 1651711, 7150615, 8188243, 8687463, 9553139, 8687463.
- 3-oxododecanoyl-CoA + CoA -> acetyl-CoA + decanoyl-CoA in the mitochondria. MAR03139 (EC 2.3.1.16, 1.1.1.211), encoded by HADHA and HADHB and ACAA2. PMID 1121274, 1679347, 3194209, 6378901, 8241273, 1550553.
- decanoyl-CoA + FAD -> (2E)-decenoyl-CoA + FADH2 in the mitochondria. MAR03142 (EC 1.3.8.7, 1.3.99.-), encoded by ACADM or ACAD9. PMID 13295225, 3597357.
- (2E)-decenoyl-CoA + H2O -> (S)-hydroxydecanoyl-CoA in the mitochondria. MAR03143 (EC 4.2.1.17), encoded by HADHA and EHHADH and ECHS1. PMID 8012501, 8188243, 13295248.
- (S)-hydroxydecanoyl-CoA + NAD+ -> 3-oxodecanoyl-CoA + H+ + NADH in the mitochondria. MAR03144 (EC 1.1.1.35, 1.1.1.211), encoded by HSD17B10 and HADHA and HADH. PMID 10231530, 10329704, 1550553, 1651711, 7150615, 8188243, 8687463, 9553139, 8687463.
- 3-oxodecanoyl-CoA + CoA -> acetyl-CoA + octanoyl-CoA in the mitochondria. MAR03146 (EC 2.3.1.16, 1.1.1.211), encoded by HADHA and HADHB and ACAA2. PMID 1121274, 1679347, 3194209, 6378901, 8241273, 1550553.
- FAD + octanoyl-CoA -> (2E)-octenoyl-CoA + FADH2 in the mitochondria. MAR03149 (EC 1.3.8.7, 1.3.99.-), encoded by ACADM or ACAD9. PMID 13295225, 3597357.
- (2E)-octenoyl-CoA + H2O -> (S)-hydroxyoctanoyl-CoA in the mitochondria. MAR03150 (EC 4.2.1.17), encoded by HADHA and EHHADH and ECHS1. PMID 8012501, 8188243, 13295248.
- (S)-hydroxyoctanoyl-CoA + NAD+ -> 3-oxooctanoyl-CoA + H+ + NADH in the mitochondria. MAR03151 (EC 1.1.1.35, 1.1.1.211), encoded by HSD17B10 and HADHA and HADH. PMID 10231530, 10329704, 1550553, 1651711, 7150615, 8188243, 8687463, 9553139, 8687463.
- 3-oxooctanoyl-CoA + CoA -> acetyl-CoA + hexanoyl-CoA in the mitochondria. MAR03153 (EC 2.3.1.16, 1.1.1.211), encoded by HADHA and HADHB and ACAA2. PMID 1121274, 1679347, 3194209, 6378901, 8241273, 1550553.
- FAD + hexanoyl-CoA -> (2E)-hexenoyl-CoA + FADH2 in the mitochondria. MAR03156 (EC 1.3.8.5), encoded by ACADSB. PMID 13295225, 3597357.
- (2E)-hexenoyl-CoA + H2O -> (S)-hydroxyhexanoyl-CoA in the mitochondria. MAR03157 (EC 4.2.1.17), encoded by HADHA and EHHADH and ECHS1. PMID 8012501, 8188243, 13295248.
- (S)-hydroxyhexanoyl-CoA + NAD+ -> 3-oxohexanoyl-CoA + H+ + NADH in the mitochondria. MAR03158 (EC 1.1.1.35, 1.1.1.211), encoded by HSD17B10 and HADHA and HADH. PMID 10231530, 10329704, 1550553, 1651711, 7150615, 8188243, 8687463, 9553139, 8687463.
- 3-oxohexanoyl-CoA + CoA -> acetyl-CoA + butyryl-CoA in the mitochondria. MAR03160 (EC 2.3.1.16, 1.1.1.211), encoded by HADHA and HADHB and ACAA2. PMID 10806397, 1121274, 1679347, 1735445, 1979337, 2048733, 3194209, 6378901, 8241273, 1550553.
- (9E)-tetradecenoyl-CoA + 6 CoA + 5 FAD + 6 H2O + 6 NAD+ -> 7 acetyl-CoA + 5 FADH2 + 6 H+ + 6 NADH in the mitochondria. MAR03398 (EC 4.2.1.17, 1.1.1.35, 1.1.1.211, 1.3.8.7, 1.3.8.8, 1.3.8.9, 2.3.1.16), encoded by ACAA1 or HSD17B10 or ACADVL or HADHA or ACADL or ACADM or ECHS1 or HADHB or HADH or ACAA2 or ACAD9. Closed in the default model.
- (13Z)-octadecenoyl-CoA + 8 CoA + 7 FAD + 8 H2O + 8 NAD+ -> 9 acetyl-CoA + 7 FADH2 + 8 H+ + 8 NADH in the mitochondria. MAR03406 (EC 4.2.1.17, 1.1.1.35, 1.1.1.211, 1.3.8.7, 1.3.8.8, 1.3.8.9, 2.3.1.16), encoded by ACAA1 or HSD17B10 or ACADVL or HADHA or ACADL or ACADM or ECHS1 or HADHB or HADH or ACAA2 or ACAD9. Closed in the default model.
- (9E)-octadecenoyl-CoA + 8 CoA + 7 FAD + 8 H2O + 8 NAD+ -> 9 acetyl-CoA + 7 FADH2 + 8 H+ + 8 NADH in the mitochondria. MAR03407 (EC 4.2.1.17, 1.1.1.35, 1.1.1.211, 1.3.8.7, 1.3.8.8, 1.3.8.9, 2.3.1.16), encoded by ACAA1 or HSD17B10 or ACADVL or HADHA or ACADL or ACADM or ECHS1 or HADHB or HADH or ACAA2 or ACAD9. Closed in the default model.
- (7Z)-octadecenoyl-CoA + 8 CoA + 7 FAD + 8 H2O + 8 NAD+ -> 9 acetyl-CoA + 7 FADH2 + 8 H+ + 8 NADH in the mitochondria. MAR03408 (EC 4.2.1.17, 1.1.1.35, 1.1.1.211, 1.3.8.7, 1.3.8.8, 1.3.8.9, 2.3.1.16), encoded by ACAA1 or HSD17B10 or ACADVL or HADHA or ACADL or ACADM or ECHS1 or HADHB or HADH or ACAA2 or ACAD9. Closed in the default model.
- (6Z,9Z)-octadecadienoyl-CoA + 8 CoA + 6 FAD + 8 H2O + 8 NAD+ -> 9 acetyl-CoA + 6 FADH2 + 8 H+ + 8 NADH in the mitochondria. MAR03409 (EC 4.2.1.17, 1.1.1.35, 1.1.1.211, 1.3.8.7, 1.3.8.8, 1.3.8.9, 2.3.1.16), encoded by ACAA1 or HSD17B10 or ACADVL or HADHA or ACADL or ACADM or ECHS1 or HADHB or HADH or ACAA2 or ACAD9. Closed in the default model.
- 9-eicosenoyl-CoA + 9 CoA + 8 FAD + 9 H2O + 9 NAD+ -> 10 acetyl-CoA + 8 FADH2 + 9 H+ + 9 NADH in the mitochondria. MAR03411 (EC 4.2.1.17, 1.1.1.35, 1.1.1.211, 1.3.8.7, 1.3.8.8, 1.3.8.9, 2.3.1.16), encoded by ACAA1 or HSD17B10 or ACADVL or HADHA or ACADL or ACADM or ECHS1 or HADHB or HADH or ACAA2 or ACAD9. Closed in the default model.
- (8Z,11Z)-eicosadienoyl-CoA + 9 CoA + 7 FAD + 9 H2O + 9 NAD+ -> 10 acetyl-CoA + 7 FADH2 + 9 H+ + 9 NADH in the mitochondria. MAR03413 (EC 4.2.1.17, 1.1.1.35, 1.1.1.211, 1.3.8.7, 1.3.8.8, 1.3.8.9, 2.3.1.16), encoded by ACAA1 or HSD17B10 or ACADVL or HADHA or ACADL or ACADM or ECHS1 or HADHB or HADH or ACAA2 or ACAD9. Closed in the default model.
- (5Z,8Z,11Z)-eicosatrienoyl-CoA + 9 CoA + 6 FAD + 9 H2O + 9 NAD+ -> 10 acetyl-CoA + 6 FADH2 + 9 H+ + 9 NADH in the mitochondria. MAR03414 (EC 4.2.1.17, 1.1.1.35, 1.1.1.211, 1.3.8.7, 1.3.8.8, 1.3.8.9, 2.3.1.16), encoded by ACAA1 or HSD17B10 or ACADVL or HADHA or ACADL or ACADM or ECHS1 or HADHB or HADH or ACAA2 or ACAD9. Closed in the default model.
- (11Z)-docosenoyl-CoA + 10 CoA + 9 FAD + 10 H2O + 10 NAD+ -> 11 acetyl-CoA + 9 FADH2 + 10 H+ + 10 NADH in the mitochondria. MAR03416 (EC 4.2.1.17, 1.1.1.35, 1.1.1.211, 1.3.8.7, 1.3.8.8, 1.3.8.9, 2.3.1.16), encoded by ACAA1 or HSD17B10 or ACADVL or HADHA or ACADL or ACADM or ECHS1 or HADHB or HADH or ACAA2 or ACAD9. Closed in the default model.
- (7Z,10Z,13Z,16Z)-docosatetraenoyl-CoA + 10 CoA + 6 FAD + 10 H2O + 10 NAD+ -> 11 acetyl-CoA + 6 FADH2 + 10 H+ + 10 NADH in the mitochondria. MAR03421 (EC 4.2.1.17, 1.1.1.35, 1.1.1.211, 1.3.8.7, 1.3.8.8, 1.3.8.9, 2.3.1.16), encoded by ACAA1 or HSD17B10 or ACADVL or HADHA or ACADL or ACADM or ECHS1 or HADHB or HADH or ACAA2 or ACAD9. Closed in the default model.
- (4Z,7Z,10Z,13Z,16Z)-docosapentaenoyl-CoA + 10 CoA + 5 FAD + 10 H2O + 10 NAD+ -> 11 acetyl-CoA + 5 FADH2 + 10 H+ + 10 NADH in the mitochondria. MAR03422 (EC 4.2.1.17, 1.1.1.35, 1.1.1.211, 1.3.8.7, 1.3.8.8, 1.3.8.9, 2.3.1.16), encoded by ACAA1 or HSD17B10 or ACADVL or HADHA or ACADL or ACADM or ECHS1 or HADHB or HADH or ACAA2 or ACAD9. Closed in the default model.
- (11Z,14Z)-eicosadienoyl-CoA + 9 CoA + 7 FAD + 9 H2O + 9 NAD+ -> 10 acetyl-CoA + 7 FADH2 + 9 H+ + 9 NADH in the mitochondria. MAR03423 (EC 4.2.1.17, 1.1.1.35, 1.1.1.211, 1.3.8.7, 1.3.8.8, 1.3.8.9, 2.3.1.16), encoded by ACAA1 or HSD17B10 or ACADVL or HADHA or ACADL or ACADM or ECHS1 or HADHB or HADH or ACAA2 or ACAD9. Closed in the default model.
- (13Z,16Z)-docosadienoyl-CoA + 10 CoA + 8 FAD + 10 H2O + 10 NAD+ -> 11 acetyl-CoA + 8 FADH2 + 10 H+ + 10 NADH in the mitochondria. MAR03424 (EC 4.2.1.17, 1.1.1.35, 1.1.1.211, 1.3.8.7, 1.3.8.8, 1.3.8.9, 2.3.1.16), encoded by ACAA1 or HSD17B10 or ACADVL or HADHA or ACADL or ACADM or ECHS1 or HADHB or HADH or ACAA2 or ACAD9. Closed in the default model.
- 10,13,16-docosatrienoyl-CoA + 10 CoA + 7 FAD + 10 H2O + 10 NAD+ -> 11 acetyl-CoA + 7 FADH2 + 10 H+ + 10 NADH in the mitochondria. MAR03425 (EC 4.2.1.17, 1.1.1.35, 1.1.1.211, 1.3.8.7, 1.3.8.8, 1.3.8.9, 2.3.1.16), encoded by ACAA1 or HSD17B10 or ACADVL or HADHA or ACADL or ACADM or ECHS1 or HADHB or HADH or ACAA2 or ACAD9. Closed in the default model.
- 8 CoA + 5 FAD + 8 H2O + linolenoyl-CoA + 8 NAD+ -> 9 acetyl-CoA + 5 FADH2 + 8 H+ + 8 NADH in the mitochondria. MAR03426 (EC 4.2.1.17, 1.1.1.35, 1.1.1.211, 1.3.8.7, 1.3.8.8, 1.3.8.9, 2.3.1.16), encoded by ACAA1 or HSD17B10 or ACADVL or HADHA or ACADL or ACADM or ECHS1 or HADHB or HADH or ACAA2 or ACAD9. Closed in the default model.
- (6Z,9Z,12Z,15Z)-octadecatetraenoyl-CoA + 8 CoA + 4 FAD + 8 H2O + 8 NAD+ -> 9 acetyl-CoA + 4 FADH2 + 8 H+ + 8 NADH in the mitochondria. MAR09719 (EC 4.2.1.17, 1.1.1.35, 1.1.1.211, 1.3.8.7, 1.3.8.8, 1.3.8.9, 2.3.1.16), encoded by ACAA1 or HSD17B10 or ACADVL or HADHA or ACADL or ACADM or ECHS1 or HADHB or HADH or ACAA2 or ACAD9. Closed in the default model.
- (8Z,11Z,14Z,17Z)-eicosatetraenoyl-CoA + 9 CoA + 5 FAD + 9 H2O + 9 NAD+ -> 10 acetyl-CoA + 5 FADH2 + 9 H+ + 9 NADH in the mitochondria. MAR03427 (EC 4.2.1.17, 1.1.1.35, 1.1.1.211, 1.3.8.7, 1.3.8.8, 1.3.8.9, 2.3.1.16), encoded by ACAA1 or HSD17B10 or ACADVL or HADHA or ACADL or ACADM or ECHS1 or HADHB or HADH or ACAA2 or ACAD9. Closed in the default model.
- (5Z,8Z,11Z,14Z,17Z)-eicosapentaenoyl-CoA + 9 CoA + 4 FAD + 9 H2O + 9 NAD+ -> 10 acetyl-CoA + 4 FADH2 + 9 H+ + 9 NADH in the mitochondria. MAR03428 (EC 4.2.1.17, 1.1.1.35, 1.1.1.211, 1.3.8.7, 1.3.8.8, 1.3.8.9, 2.3.1.16), encoded by ACAA1 or HSD17B10 or ACADVL or HADHA or ACADL or ACADM or ECHS1 or HADHB or HADH or ACAA2 or ACAD9. Closed in the default model.
- (7Z,10Z,13Z,16Z,19Z)-docosapentaenoyl-CoA + 10 CoA + 5 FAD + 10 H2O + 10 NAD+ -> 11 acetyl-CoA + 5 FADH2 + 10 H+ + 10 NADH in the mitochondria. MAR03429 (EC 4.2.1.17, 1.1.1.35, 1.1.1.211, 1.3.8.7, 1.3.8.8, 1.3.8.9, 2.3.1.16), encoded by ACAA1 or HSD17B10 or ACADVL or HADHA or ACADL or ACADM or ECHS1 or HADHB or HADH or ACAA2 or ACAD9. Closed in the default model.
- (4Z,7Z,10Z,13Z,16Z,19Z)-docosahexaenoyl-CoA + 10 CoA + 4 FAD + 10 H2O + 10 NAD+ -> 11 acetyl-CoA + 4 FADH2 + 10 H+ + 10 NADH in the mitochondria. MAR03430 (EC 4.2.1.17, 1.1.1.35, 1.1.1.211, 1.3.8.7, 1.3.8.8, 1.3.8.9, 2.3.1.16), encoded by ACAA1 or HSD17B10 or ACADVL or HADHA or ACADL or ACADM or ECHS1 or HADHB or HADH or ACAA2 or ACAD9. Closed in the default model.
- (11Z,14Z,17Z)-eicosatrienoyl-CoA + 9 CoA + 6 FAD + 9 H2O + 9 NAD+ -> 10 acetyl-CoA + 6 FADH2 + 9 H+ + 9 NADH in the mitochondria. MAR03431 (EC 4.2.1.17, 1.1.1.35, 1.1.1.211, 1.3.8.7, 1.3.8.8, 1.3.8.9, 2.3.1.16), encoded by ACAA1 or HSD17B10 or ACADVL or HADHA or ACADL or ACADM or ECHS1 or HADHB or HADH or ACAA2 or ACAD9. Closed in the default model.
- 13,16,19-docosatrienoyl-CoA + 10 CoA + 7 FAD + 10 H2O + 10 NAD+ -> 11 acetyl-CoA + 7 FADH2 + 10 H+ + 10 NADH in the mitochondria. MAR03432 (EC 4.2.1.17, 1.1.1.35, 1.1.1.211, 1.3.8.7, 1.3.8.8, 1.3.8.9, 2.3.1.16), encoded by ACAA1 or HSD17B10 or ACADVL or HADHA or ACADL or ACADM or ECHS1 or HADHB or HADH or ACAA2 or ACAD9. Closed in the default model.
- 10,13,16,19-docosatetraenoyl-CoA + 10 CoA + 6 FAD + 10 H2O + 10 NAD+ -> 11 acetyl-CoA + 6 FADH2 + 10 H+ + 10 NADH in the mitochondria. MAR03433 (EC 4.2.1.17, 1.1.1.35, 1.1.1.211, 1.3.8.7, 1.3.8.8, 1.3.8.9, 2.3.1.16), encoded by ACAA1 or HSD17B10 or ACADVL or HADHA or ACADL or ACADM or ECHS1 or HADHB or HADH or ACAA2 or ACAD9. Closed in the default model.